Cardiolipin Biosynthesis CL(20:3(11Z,14Z,17Z)/18:0/16:0/18:2(9Z,12Z)) (SMP0238365)

Organism: Homo sapiens
Category: Metabolite Pathway / Metabolic

Reactions among these elements:
1. Dihydroxyacetone phosphate + NADH => Glycerol 3-phosphate + NAD; enzyme: Glycerol-3-phosphate dehydrogenase [NAD(+)], cytoplasmic (GPD1)

Proteins:
Glycerol-3-phosphate dehydrogenase [NAD(+)], cytoplasmic (GPD1, P21695); 1-Acyl-sn-glycerol-3-phosphate acyltransferase epsilon (AGPAT5, Q9NUQ2); Phosphatidate cytidylyltransferase 2 (CDS2, O95674); CDP-diacylglycerol--glycerol-3-phosphate 3-phosphatidyltransferase, mitochondrial (PGS1, Q32NB8); Phosphatidylglycerophosphatase and protein-tyrosine phosphatase 1 (PTPMT1, Q8WUK0); Cardiolipin synthase (CRLS1, Q9UJA2); Glycerol-3-phosphate acyltransferase

Genes in the diagram:
GPAM

Metabolites:
CDP-DG(16:0/18:2(9Z,12Z)); Coenzyme A; Cytidine monophosphate; Cytidine triphosphate; Dihydroxyacetone phosphate; Eicosatrienoyl-CoA; Glycerol 3-phosphate; Hydrogen Ion; NAD; NADH; PG(16:0/16:0); Phosphate; Pyrophosphate; Stearoyl-CoA; Water

Summary:
Cardiolipin (CL) is an important component of the inner mitochondrial membrane where it constitutes about 20% of the total lipid composition. It is essential for the optimal function of numerous enzymes that are involved in mitochondrial energy metabolism (Wikipedia). Cardiolipin biosynthesis occurs mainly in the mitochondria, but there also exists an alternative synthesis route for CDP-diacylglycerol that takes place in the endoplasmic reticulum. This second route may supplement this pathway. All membrane-localized enzymes are coloured dark green in the image. First, dihydroxyacetone phosphate (or glycerone phosphate) from glycolysis is used by the cytosolic enzyme glycerol-3-phosphate dehydrogenase [NAD(+)] to synthesize sn-glycerol 3-phosphate. Second, the mitochondrial outer membrane enzyme glycerol-3-phosphate acyltransferase esterifies an acyl-group to the sn-1 position of sn-glycerol 3-phosphate to form 1-acyl-sn-glycerol 3-phosphate (lysophosphatidic acid or LPA). Third, the enzyme 1-acyl-sn-glycerol-3-phosphate acyltransferase converts LPA into phosphatidic acid (PA or 1,2-diacyl-sn-glycerol 3-phosphate) by esterifying an acyl-group to the sn-2 position of the glycerol backbone. PA is then transferred to the inner mitochondrial membrane to continue cardiolipin synthesis. Fourth, magnesium-dependent phosphatidate cytidylyltransferase catalyzes the conversion of PA into CDP-diacylglycerol. Fifth, CDP-diacylglycerol--glycerol-3-phosphate 3-phosphatidyltransferase synthesizes phosphatidylglycerophosphate (PGP). Sixth, phosphatidylglycerophosphatase and protein-tyrosine phosphatase dephosphorylates PGP to form phosphatidylglycerol (PG). Last, cardiolipin synthase catalyzes the synthesis of cardiolipin by transferring a phosphatidyl group from a second CDP-diacylglycerol to PG. It requires a divalent metal cation cofactor.

References:
PMID 16678169, PMID 21173190, PMID 22409430, PMID 18238778, PMID 24549054, PMID 7772607, PMID 14702039, PMID 17974005